S5_Dataset_SDH_Coupling (fcentler/microbialSim): Pantothenate and CoA biosynthesis
Organism: an organism or community that the file does not name
13 reactions and 20 genes.

1. pyruvate:pyruvate acetaldehydetransferase (decarboxylating); (R00006), EC 2.2.1.6
   2 Pyruvate + H+ <-> CO2 + 2-Acetolactate  (cytoplasm)
   Genes: (Sfum_2980 or Sfum_2983 or Sfum_3022 or Sfum_3025) and (Sfum_0296 or Sfum_2981 or Sfum_2982 or Sfum_3023 or Sfum_3024)

2. 2,3-Dihydroxy-3-methylbutanoate:NADP+ oxidoreductase (isomerizing) (R03051), EC 1.1.1.86
   NADPH + H+ + 2-Acetolactate <-> NADP+ + 2,3-Dihydroxy-3-methylbutanoate  (cytoplasm)
   Genes: Sfum_2984 or Sfum_3026

3. 2,3-Dihydroxy-3-methylbutanoate hydro-lyase (R01209), EC 4.2.1.9
   2,3-Dihydroxy-3-methylbutanoate -> H2O + 3-Methyl-2-oxobutanoic acid  (cytoplasm)
   Genes: Sfum_0356

4. 5,10-Methylenetetrahydrofolate:3-methyl-2-oxobutanoate hydroxymethyltransferase (R01226), EC 2.1.2.11
   H2O + 3-Methyl-2-oxobutanoic acid + 5,10-Methylenetetrahydrofolate <-> Tetrahydrofolate + 2-Dehydropantoate  (cytoplasm)
   Genes: Sfum_2737

5. (R)-Pantoate:NADP+ 2-oxidoreductase (R02472), EC 1.1.1.169
   NADP+ + (R)-Pantoate <-> NADPH + H+ + 2-Dehydropantoate  (cytoplasm)
   Genes: Sfum_1736 or Sfum_2753

6. ATP:pantothenate 4'-phosphotransferase (R02971), EC 2.7.1.33, 2.7.1.34
   ATP + Pantetheine <-> ADP + H+ + Pantetheine 4'-phosphate  (cytoplasm)
   Genes: Sfum_0549

7. ATP:pantetheine-4'-phosphate adenylyltransferase (R03035), EC 2.7.7.3
   ATP + Pantetheine 4'-phosphate <-> Diphosphate + Dephospho-CoA  (cytoplasm)
   Genes: Sfum_2992 or Sfum_3034

8. ATP:dephospho-CoA 3'-phosphotransferase (R00130), EC 2.7.1.24
   ATP + Dephospho-CoA <-> ADP + CoA + H+  (cytoplasm)
   Genes: Sfum_0161

9. N-[(R)-4'-Phosphopantothenoyl]-L-cysteine carboxy-lyase (R03269), EC 4.1.1.36
   H+ + (R)-4'-Phosphopantothenoyl-L-cysteine <-> CO2 + Pantetheine 4'-phosphate  (cytoplasm)
   Genes: Sfum_0467

10. ATP:pantothenate 4'-phosphotransferase (R03018), EC 2.7.1.33
   ATP + Pantothenate <-> ADP + H+ + D-4'-Phosphopantothenate  (cytoplasm)
   Genes: Sfum_0549

11. (R)-4'-Phosphopantothenate:L-cysteine ligase (R04230), EC 6.3.2.5
   ATP + L-Cysteine + D-4'-Phosphopantothenate <-> Diphosphate + AMP + 2 H+ + (R)-4'-Phosphopantothenoyl-L-cysteine  (cytoplasm)
   Genes: Sfum_0467

12. (R)-4'-Phosphopantothenate:L-cysteine ligase (R04231), EC 6.3.2.5
   CTP + L-Cysteine + D-4'-Phosphopantothenate <-> Diphosphate + CMP + 2 H+ + (R)-4'-Phosphopantothenoyl-L-cysteine  (cytoplasm)
   Genes: Sfum_0467

13. ATP:pantothenate 4'-phosphotransferase (R04391), EC 2.7.1.33
   ATP + N-((R)-Pantothenoyl)-L-cysteine <-> ADP + H+ + (R)-4'-Phosphopantothenoyl-L-cysteine  (cytoplasm)
   Genes: Sfum_0549